Pathway: Homologous recombination - Leptolyngbya sp. 7M
KEGG pathway lept03440
Organism: Leptolyngbya sp. 7M (Prokaryotes > Bacteria > Cyanobacteriota > Leptolyngbya)
The steps and any description are KEGG's general ones. This genome's genes are matched to them by orthology.
Only part of this genome's gene assignments is listed here.
Class: Genetic Information Processing > Replication and repair

Homologous recombination (HR) is essential for the accurate repair of DNA double-strand breaks (DSBs), potentially lethal lesions. HR takes place in the late S-G2 phase of the cell cycle and involves the generation of a single-stranded region of DNA, followed by strand invasion, formation of a Holliday junction, DNA synthesis using the intact strand as a template, branch migration and resolution. It is investigated that RecA/Rad51 family proteins play a central role. The breast cancer susceptibility protein Brca2 and the RecQ helicase BLM (Bloom syndrome mutated) are tumor suppressors that maintain genome integrity, at least in part, through HR.

Genes
pnp (JVX88_04255): polyribonucleotide nucleotidyltransferase [K00962; EC 2.7.7.8]
ruvC (JVX88_12040): crossover junction endodeoxyribonuclease RuvC [K01159; EC 3.1.21.10]
dnaB (JVX88_00820): replicative DNA helicase [K02314; EC 5.6.2.3]
dnaB (JVX88_26065): replicative DNA helicase [K02314; EC 5.6.2.3]
dnaG (JVX88_03540): DNA primase [K02316; EC 2.7.7.101]
polA (JVX88_04495): DNA polymerase I [K02335; EC 2.7.7.7]
dnaE (JVX88_11980): DNA polymerase III subunit alpha [K02337; EC 2.7.7.7]
dnaN (JVX88_03695): DNA polymerase III subunit beta [K02338; EC 2.7.7.7]
dnaN (JVX88_22755): DNA polymerase III subunit beta [K02338; EC 2.7.7.7]
holA (JVX88_05615): DNA polymerase III subunit delta [K02340; EC 2.7.7.7]
dnaX (JVX88_29915): DNA polymerase III subunit gamma/tau [K02343; EC 2.7.7.7]
JVX88_25990: DNA repair exonuclease [K03547]
ruvA (JVX88_07100): Holliday junction branch migration protein RuvA [K03550]
ruvB (JVX88_07110): holliday junction DNA helicase RuvB [K03551; EC 5.6.2.4]
recO (JVX88_35295): DNA repair protein RecO (recombination protein O) [K03584]
recF (JVX88_09015): DNA replication and repair protein RecF [K03629]
JVX88_06495: ATP-dependent helicase [K03657; EC 5.6.2.4]
priA (JVX88_05755): primosomal protein N' (replication factor Y) (superfamily II helicase) [K04066; EC 5.6.2.4]
recJ (JVX88_12640): single-stranded-DNA-specific exonuclease [K07462; EC 3.1.-.-]
